Galactose metabolism in Novosphingobium aromaticivorans (strain DSM 12444)
Subsystem of Path2Models BMID000000140503, a genome-scale metabolic model of Novosphingobium aromaticivorans (strain DSM 12444). It holds 21 reactions and 19 genes.
The model assigns no subsystems; reactions are grouped by the KEGG pathway of their KEGG reaction, so a group may be only a fragment of its pathway. Arrows are two-way because the pipeline did not curate directions.

- alpha-D-glucose 6-phosphate(2-) <-> alpha-D-glucose 1-phosphate(2-) in the intracellular. alpha-D-Glucose 1-phosphate 1,6-phosphomutase (EC 5.4.2.10, 5.4.2.2, 5.4.2.5, 5.4.2.6, 5.4.2.8), encoded by Saro_1655 or MetaCyc_GHBU_3801_MONOMER or MetaCyc_GHBU_1680_MONOMER. KEGG R00959.
- H(+) + diphosphate(3-) + UDP-D-glucose(2-) <-> H(+) + UTP (3-) + alpha-D-glucose 1-phosphate(2-) in the intracellular. UTP:alpha-D-glucose-1-phosphate uridylyltransferase (EC 2.7.7.9), encoded by Saro_0450 or MetaCyc_GHBU_455_MONOMER. KEGG R00289.
- alpha-D-galactose 1-phosphate(2-) + UDP-D-glucose(2-) <-> alpha-D-glucose 1-phosphate(2-) + UDP-alpha-D-galactose in the intracellular. UDP-glucose:alpha-D-galactose-1-phosphate uridylyltransferase (EC 2.7.7.12), encoded by Saro_0543 or MetaCyc_GHBU_550_MONOMER. KEGG R00955.
- UDP-D-glucose(2-) <-> UDP-alpha-D-galactose in the intracellular. UDP-glucose 4-epimerase (EC 5.1.3.2), encoded by Saro_1618 or Saro_3275 or MetaCyc_GHBU_1642_MONOMER or MetaCyc_GHBU_3348_MONOMER. KEGG R00291.
- H(+) + diphosphate(3-) + UDP-alpha-D-galactose <-> H(+) + UTP (3-) + alpha-D-galactose 1-phosphate(2-) in the intracellular. UTP:alpha-D-galactose-1-phosphate uridylyltransferase (EC 2.7.7.10), encoded by Saro_0543 or MetaCyc_GHBU_550_MONOMER. KEGG R00502.
- H(+) + alpha-D-galactose 1-phosphate(2-) + ADP <-> ATP + D-galactopyranose in the intracellular. ATP:D-galactose 1-phosphotransferase (EC 2.7.1.6), encoded by Saro_0544. KEGG R01092.
- raffinose + D-galactopyranose <-> stachyose + H2O in the intracellular. R03634 (EC 3.2.1.22), encoded by Saro_1878. KEGG R03634, R06152.
- melibiose + D-galactopyranose <-> manninotriose + H2O in the intracellular. R05549 (EC 3.2.1.22), encoded by Saro_1878. KEGG R05549, R06096.
- H2O + raffinose <-> sucrose + D-galactopyranose in the intracellular. Raffinose galactohydrolase (EC 3.2.1.22), encoded by Saro_1878. KEGG R01103, R06070.
- H2O + 3-beta-D-galactosyl-sn-glycerol <-> alditol + D-galactopyranose in the intracellular. Galactosylglycerol galactohydrolase (EC 3.2.1.22), encoded by Saro_1878. KEGG R01104.
- H2O + Epimelibiose <-> D-mannopyranose + D-galactopyranose in the intracellular. Epimelibiose galactohydrolase (EC 3.2.1.22), encoded by Saro_1878. KEGG R01329, R06142.
- H2O + 1-O-β-D-glucopyranosyl-D-mannitol <-> D-glucitol + D-galactopyranose in the intracellular. Melibiitol galactohydrolase (EC 3.2.1.22), encoded by Saro_1878. KEGG R02926.
- H2O + alpha-D-galactosyl-(1->3)-1D-myo-inositol <-> myo-inositol + D-galactopyranose in the intracellular. 3-O-alpha-D-Galactosyl-1D-myo-inositol galactohydrolase (EC 3.2.1.22), encoded by Saro_1878. KEGG R01194, R06093.
- H2O + lactose <-> D-galactopyranose + alpha-D-glucose in the intracellular. Lactose galactohydrolase (EC 3.2.1.108, 3.2.1.23), encoded by Saro_2424. KEGG R01678, R06098.
- H(+) + alpha-D-glucose 6-phosphate(2-) + ADP <-> ATP + alpha-D-glucose in the intracellular. ATP:alpha-D-glucose 6-phosphotransferase (EC 2.7.1.1, 2.7.1.2), encoded by Saro_1896. KEGG R01786.
- H2O + alpha-D-glucose 6-phosphate(2-) <-> phosphate + alpha-D-glucose in the intracellular. alpha-D-Glucose 6-phosphate phosphohydrolase (EC 3.1.3.9), encoded by Saro_1896. KEGG R01788.
- H2O + galactan <-> galactan + D-galactopyranose in the intracellular. Galactan galactohydrolase (EC 3.2.1.23), encoded by Saro_2424. KEGG R01105, R06202.
- melibiose + H2O <-> D-glucopyranose + D-galactopyranose in the intracellular. melibiose galactohydrolase (EC 3.2.1.20, 3.2.1.22), encoded by Saro_1878. KEGG R01101, R06091.
- sucrose + H2O <-> beta-D-fructofuranose + D-glucopyranose in the intracellular. sucrose glucohydrolase (EC 3.2.1.10, 3.2.1.20, 3.2.1.26, 3.2.1.48), encoded by Saro_1891 or Saro_1892 or Saro_2446. KEGG R00801, R06087.
- UDP-alpha-D-galactose <-> UDP-alpha-D-galactofuranose in the intracellular. UDP-D-galactopyranose furanomutase (EC 5.4.99.9), no gene assigned. KEGG R00505.
- H2O + N-acetyl-D-galactosamine 6-phosphate <-> acetate + D-galactosamine 6-phosphate in the intracellular. N-acetyl-D-galactosamine 6-phosphate amidohydrolase (EC 3.5.1.25), encoded by MetaCyc_GHBU_2456_MONOMER. KEGG R05168.

Genes: Saro_1655, MetaCyc_GHBU_3801_MONOMER, MetaCyc_GHBU_1680_MONOMER, Saro_1896, Saro_0450, MetaCyc_GHBU_455_MONOMER, Saro_1878, Saro_1891, Saro_1892, Saro_2446, Saro_2424, Saro_1618, Saro_3275, MetaCyc_GHBU_1642_MONOMER, MetaCyc_GHBU_3348_MONOMER, Saro_0543, MetaCyc_GHBU_550_MONOMER, Saro_0544, MetaCyc_GHBU_2456_MONOMER